AGORA2 Acinetobacter baumannii OIFC065: Transport, periplasmatic (part 2 of 2)
Organism: Acinetobacter baumannii OIFC065
309 reactions.

- ATP [cytosol] + Glycylphenylalanine [periplasm] + H2O [cytosol] → ADP [cytosol] + Glycylphenylalanine [cytosol] + H+ [cytosol] + phosphate [cytosol]. Glycyl-L-phenylalanine transport via ABC system, periplasmatic, no gene assigned.
- Glycylproline [extracellular space] ⇌ Glycylproline [periplasm]. Glycylproline diffusion extracellular to periplasm, no gene assigned.
- ATP [cytosol] + Glycylproline [periplasm] + H2O [cytosol] → ADP [cytosol] + Glycylproline [cytosol] + H+ [cytosol] + phosphate [cytosol]. Glycyl-L-proline transport via ABC system, periplasmatic, no gene assigned.
- Glycyl-L-tyrosine [extracellular space] ⇌ Glycyl-L-tyrosine [periplasm]. Glycyl-L-tyrosine diffusion extracellular to periplasm, no gene assigned.
- ATP [cytosol] + Glycyl-L-tyrosine [periplasm] + H2O [cytosol] → ADP [cytosol] + Glycyl-L-tyrosine [cytosol] + H+ [cytosol] + phosphate [cytosol]. Glycyl-L-tyrosine transport via ABC system, periplasmatic, no gene assigned.
- Glycine [extracellular space] ⇌ Glycine [periplasm]. Glycine diffusion extracellular to periplasm, no gene assigned.
- Glycine [periplasm] + H+ [periplasm] ⇌ Glycine [cytosol] + H+ [cytosol]. Glycine Reversible Transport via Proton Symport, periplasmatic, no gene assigned.
- H2O [extracellular space] ⇌ H2O [periplasm]. Water diffusion extracellular to periplasm, no gene assigned.
- H2O [periplasm] ⇌ H2O [cytosol]. H2O Transport via Diffusion, periplasmatic, no gene assigned.
- Malonate [extracellular space] ⇌ Malonate [periplasm]. Malonate diffusion extracellular to periplasm, no gene assigned.
- Malonate [periplasm] + Sodium [periplasm] ⇌ Malonate [cytosol] + Sodium [cytosol]. Transport of malonate [extraorganism-cytosol](secondary symport), periplasmatic, no gene assigned.
- Hexadecanoate (n-C16:0) [extracellular space] ⇌ Hexadecanoate (n-C16:0) [periplasm]. Hexadecanoate (n-C16:0) diffusion extracellular to periplasm, no gene assigned.
- H+ [periplasm] + Hexadecanoate (n-C16:0) [periplasm] → H+ [cytosol] + Hexadecanoate (n-C16:0) [cytosol]. Hexadecanoate transport via proton symport, periplasmatic, no gene assigned.
- hexanesulfonate [extracellular space] ⇌ hexanesulfonate [periplasm]. hexanesulfonate diffusion extracellular to periplasm, no gene assigned.
- ATP [cytosol] + H2O [cytosol] + hexanesulfonate [periplasm] → ADP [cytosol] + H+ [cytosol] + hexanesulfonate [cytosol] + phosphate [cytosol]. hexanesulfonate transport via ABC system, periplasmatic, no gene assigned.
- ATP [cytosol] + H2O [cytosol] + Hg2+ [cytosol] → ADP [cytosol] + H+ [cytosol] + Hg2+ [periplasm] + phosphate [cytosol]. Mercury (Hg+2) ABC transporter, periplasmatic, no gene assigned.
- Hg2+ [extracellular space] ⇌ Hg2+ [periplasm]. Hg2+ diffusion extracellular to periplasm, no gene assigned.
- L-histidine [extracellular space] ⇌ L-histidine [periplasm]. L-histidine diffusion extracellular to periplasm, no gene assigned.
- L-histidine [cytosol] ⇌ L-histidine [periplasm]. Transport of L-Histidine by Y+ Transporter, periplasmatic, no gene assigned.
- ATP [cytosol] + H2O [cytosol] + L-histidine [periplasm] → ADP [cytosol] + H+ [cytosol] + L-histidine [cytosol] + phosphate [cytosol]. L-histidine transport via ABC system, periplasmatic (EC 3.6.3.21), no gene assigned.
- H+ [periplasm] + L-histidine [periplasm] → H+ [cytosol] + L-histidine [cytosol]. L histidine transport in via proton symport, periplasmatic, no gene assigned.
- Hypoxanthine [extracellular space] ⇌ Hypoxanthine [periplasm]. Hypoxanthine diffusion extracellular to periplasm, no gene assigned.
- Hypoxanthine [periplasm] ⇌ Hypoxanthine [cytosol]. Hypoxanthine Transport, periplasmatic, no gene assigned.
- H+ [extracellular space] ⇌ H+ [periplasm]. proton diffusion extracellular to periplasm, no gene assigned.
- L-isoleucine [extracellular space] ⇌ L-isoleucine [periplasm]. L-isoleucine diffusion extracellular to periplasm, no gene assigned.
- H+ [periplasm] + L-isoleucine [periplasm] ⇌ H+ [cytosol] + L-isoleucine [cytosol]. L-isoleucine reversible transport via proton symport, periplasmatic, no gene assigned.
- Isethionic acid [extracellular space] ⇌ Isethionic acid [periplasm]. Isethionic acid diffusion extracellular to periplasm, no gene assigned.
- ATP [cytosol] + H2O [cytosol] + Isethionic acid [periplasm] → ADP [cytosol] + H+ [cytosol] + Isethionic acid [cytosol] + phosphate [cytosol]. isethionate transport via ABC system, periplasmatic, no gene assigned.
- D-lactate [extracellular space] ⇌ D-lactate [periplasm]. D-lactate diffusion extracellular to periplasm, no gene assigned.
- H+ [periplasm] + D-lactate [periplasm] ⇌ H+ [cytosol] + D-lactate [cytosol]. D-Lactate Transport via Proton Symport, periplasmatic, no gene assigned.
- L-lactate [extracellular space] ⇌ L-lactate [periplasm]. L-lactate diffusion extracellular to periplasm, no gene assigned.
- H+ [periplasm] + L-lactate [periplasm] ⇌ H+ [cytosol] + L-lactate [cytosol]. L-Lactate Reversible Transport via Proton Symport, periplasmatic, no gene assigned.
- L-cysteate(1-) [extracellular space] ⇌ L-cysteate(1-) [periplasm]. L-cysteate(1-) diffusion extracellular to periplasm, no gene assigned.
- L-cysteate(1-) [periplasm] + ATP [cytosol] + H2O [cytosol] → L-cysteate(1-) [cytosol] + ADP [cytosol] + H+ [cytosol] + phosphate [cytosol]. L-cysteate transport via ABC system, periplasmatic, no gene assigned.
- L-leucine [extracellular space] ⇌ L-leucine [periplasm]. L-leucine diffusion extracellular to periplasm, no gene assigned.
- H+ [periplasm] + L-leucine [periplasm] ⇌ H+ [cytosol] + L-leucine [cytosol]. L-leucine reversible transport via proton symport, periplasmatic, no gene assigned.
- L-lysine [extracellular space] ⇌ L-lysine [periplasm]. L-lysine diffusion extracellular to periplasm, no gene assigned.
- H+ [periplasm] + L-lysine [cytosol] → H+ [cytosol] + L-lysine [periplasm]. L-lysine transport out via proton antiport (cytoplasm to extracellular), periplasmatic, no gene assigned.
- Maltose [extracellular space] ⇌ Maltose [periplasm]. Maltose diffusion extracellular to periplasm, no gene assigned.
- Maltose [periplasm] + Phosphoenolpyruvate [cytosol] → Maltose 6-phosphate [cytosol] + Pyruvate [cytosol]. maltose transport via PEP:Pyr PTS, periplasmatic, no gene assigned.
- L-malate [extracellular space] ⇌ L-malate [periplasm]. (S)-malate(2-) diffusion extracellular to periplasm, no gene assigned.
- 2 H+ [periplasm] + L-malate [periplasm] → 2 H+ [cytosol] + L-malate [cytosol]. Malate transport via proton symport (2 H), periplasmatic, no gene assigned.
- H+ [periplasm] + L-malate [periplasm] ⇌ H+ [cytosol] + L-malate [cytosol]. L-malate reversible transport via proton symport, periplasmatic, no gene assigned.
- D-Mannose [extracellular space] ⇌ D-Mannose [periplasm]. D-Mannose diffusion extracellular to periplasm, no gene assigned.
- D-Mannose [periplasm] + Phosphoenolpyruvate [cytosol] → D-Mannose 6-phosphate [cytosol] + Pyruvate [cytosol]. D-mannose transport via PEP:Pyr PTS, periplasmatic, no gene assigned.
- methanol [extracellular space] ⇌ methanol [periplasm]. methanol diffusion extracellular to periplasm, no gene assigned.
- methanol [periplasm] ⇌ methanol [cytosol]. Methanol Diffusion, periplasmatic, no gene assigned.
- L-methionyl-L-alanine [extracellular space] ⇌ L-methionyl-L-alanine [periplasm]. L-methionyl-L-alanine diffusion extracellular to periplasm, no gene assigned.
- ATP [cytosol] + H2O [cytosol] + L-methionyl-L-alanine [periplasm] → ADP [cytosol] + H+ [cytosol] + L-methionyl-L-alanine [cytosol] + phosphate [cytosol]. L-methionyl-L-alanine transport via ABC system, periplasmatic, no gene assigned.
- L-methionine-R-sulfoxide [extracellular space] ⇌ L-methionine-R-sulfoxide [periplasm]. L-methionine-R-sulfoxide diffusion extracellular to periplasm, no gene assigned.
- ATP [cytosol] + H2O [cytosol] + L-methionine-R-sulfoxide [periplasm] → ADP [cytosol] + H+ [cytosol] + L-methionine-R-sulfoxide [cytosol] + phosphate [cytosol]. L-methionine R-oxide transport via ABC system, periplasmatic, no gene assigned.
- L-Methionine Sulfoxide [extracellular space] ⇌ L-Methionine Sulfoxide [periplasm]. L-Methionine Sulfoxide diffusion extracellular to periplasm, no gene assigned.
- ATP [cytosol] + H2O [cytosol] + L-Methionine Sulfoxide [periplasm] → ADP [cytosol] + H+ [cytosol] + L-Methionine Sulfoxide [cytosol] + phosphate [cytosol]. L-methionine S-oxide transport via ABC system, periplasmatic, no gene assigned.
- D-Methionine [extracellular space] ⇌ D-Methionine [periplasm]. D-Methionine diffusion extracellular to periplasm, no gene assigned.
- ATP [cytosol] + H2O [cytosol] + D-Methionine [periplasm] → ADP [cytosol] + H+ [cytosol] + D-Methionine [cytosol] + phosphate [cytosol]. D-methionine transport via ABC system, periplasmatic, no gene assigned.
- L-methionine [extracellular space] ⇌ L-methionine [periplasm]. L-methionine diffusion extracellular to periplasm, no gene assigned.
- ATP [cytosol] + H2O [cytosol] + L-methionine [periplasm] → ADP [cytosol] + H+ [cytosol] + L-methionine [cytosol] + phosphate [cytosol]. L-methionine transport via ABC system, periplasmatic, no gene assigned.
- magnesium [extracellular space] ⇌ magnesium [periplasm]. magnesium diffusion extracellular to periplasm, no gene assigned.
- ATP [cytosol] + H2O [cytosol] + magnesium [periplasm] → ADP [cytosol] + H+ [cytosol] + magnesium [cytosol] + phosphate [cytosol]. magnesium transport via ABC system, periplasmatic, no gene assigned.
- magnesium [cytosol] ⇌ magnesium [periplasm]. magnesium transport in/out via permease (no H+), periplasmatic, no gene assigned.
- Menaquinone 8 [cytosol] ⇌ Menaquinone 8 [periplasm]. Menaquinone Secretion/ Uptake (Menaquinone 8), periplasmatic, no gene assigned.
- Menaquinone 8 [extracellular space] ⇌ Menaquinone 8 [periplasm]. Menaquinone 8 diffusion extracellular to periplasm, no gene assigned.
- Mn2+ [extracellular space] ⇌ Mn2+ [periplasm]. Mn2+ diffusion extracellular to periplasm, no gene assigned.
- H+ [periplasm] + Mn2+ [periplasm] → H+ [cytosol] + Mn2+ [cytosol]. manganese transport in via proton symport, periplasmatic, no gene assigned.
- D-Mannitol [extracellular space] ⇌ D-Mannitol [periplasm]. D-Mannitol diffusion extracellular to periplasm, no gene assigned.
- D-Mannitol [periplasm] + Phosphoenolpyruvate [cytosol] → D-Mannitol 1-phosphate [cytosol] + Pyruvate [cytosol]. mannitol transport via PEP:Pyr PTS, periplasmatic, no gene assigned.
- 3-(n-Morpholino)Propanesulfonic Acid [extracellular space] ⇌ 3-(n-Morpholino)Propanesulfonic Acid [periplasm]. 3-(n-Morpholino)Propanesulfonic Acid diffusion extracellular to periplasm, no gene assigned.
- ATP [cytosol] + H2O [cytosol] + 3-(n-Morpholino)Propanesulfonic Acid [periplasm] → ADP [cytosol] + H+ [cytosol] + 3-(n-Morpholino)Propanesulfonic Acid [cytosol] + phosphate [cytosol]. MOPS transport via ABC system, periplasmatic, no gene assigned.
- methanesulfonate [extracellular space] ⇌ methanesulfonate [periplasm]. methanesulfonate diffusion extracellular to periplasm, no gene assigned.
- ATP [cytosol] + H2O [cytosol] + methanesulfonate [periplasm] → ADP [cytosol] + H+ [cytosol] + methanesulfonate [cytosol] + phosphate [cytosol]. methanesulfonate transport via ABC system (periplasm), periplasmatic, no gene assigned.
- Sodium [extracellular space] ⇌ Sodium [periplasm]. Sodium diffusion extracellular to periplasm, no gene assigned.
- Nicotinate [extracellular space] ⇌ Nicotinate [periplasm]. Nicotinate diffusion extracellular to periplasm, no gene assigned.
- Nicotinate [periplasm] → Nicotinate [cytosol]. Uptake of Nicotinic Acid , periplasmatic, no gene assigned.
- Nitrosochloramphenicol [extracellular space] ⇌ Nitrosochloramphenicol [periplasm]. Nitrosochloramphenicol diffusion extracellular to periplasm, no gene assigned.
- Nitrosochloramphenicol [periplasm] ⇌ Nitrosochloramphenicol [cytosol]. Nitrosochloramphenicol transport, reversible, hypothetical reaction, periplasmatic, no gene assigned.
- Ammonium [periplasm] ⇌ Ammonium [cytosol]. Transport of Ammonium ion, periplasmatic, no gene assigned.
- Ammonium [extracellular space] ⇌ Ammonium [periplasm]. Ammonium diffusion extracellular to periplasm, no gene assigned.
- Nitrite [extracellular space] ⇌ Nitrite [periplasm]. Nitrite diffusion extracellular to periplasm, no gene assigned.
- Nitrate [extracellular space] ⇌ Nitrate [periplasm]. Nitrate diffusion extracellular to periplasm, no gene assigned.
- ATP [cytosol] + H2O [cytosol] + Nitrate [periplasm] → ADP [cytosol] + H+ [cytosol] + Nitrate [cytosol] + phosphate [cytosol]. nitrate transport via ABC system, periplasmatic (EC 3.6.3.26), no gene assigned.
- H+ [periplasm] + Nitrate [periplasm] → H+ [cytosol] + Nitrate [cytosol]. nitrate transport in via proton symport, periplasmatic, no gene assigned.
- Nitrazepam, Benzalin, Neozepam [extracellular space] ⇌ Nitrazepam, Benzalin, Neozepam [periplasm]. Nitrazepam, Benzalin, Neozepam diffusion extracellular to periplasm, no gene assigned.
- Nitrazepam, Benzalin, Neozepam [periplasm] ⇌ Nitrazepam, Benzalin, Neozepam [cytosol]. Nitrazepam transport, reversible, hypothetical reaction, periplasmatic, no gene assigned.
- O2 [periplasm] → O2 [cytosol]. O2 transport in via diffusion, periplasmatic, no gene assigned.
- O2 [extracellular space] ⇌ O2 [periplasm]. O2 diffusion extracellular to periplasm, no gene assigned.
- octadecanoate (n-C18:0) [extracellular space] ⇌ octadecanoate (n-C18:0) [periplasm]. octadecanoate (n-C18:0) diffusion extracellular to periplasm, no gene assigned.
- H+ [periplasm] + octadecanoate (n-C18:0) [periplasm] → H+ [cytosol] + octadecanoate (n-C18:0) [cytosol]. Octadecanoate transport via proton symport, periplasmatic, no gene assigned.
- oxalate(2-) [cytosol] → oxalate(2-) [periplasm]. Oxalate secretion by diffusion, periplasmatic, no gene assigned.
- oxalate(2-) [extracellular space] ⇌ oxalate(2-) [periplasm]. oxalate(2-) diffusion extracellular to periplasm, no gene assigned.
- phenylacetate [extracellular space] ⇌ phenylacetate [periplasm]. phenylacetate diffusion extracellular to periplasm, no gene assigned.
- H+ [periplasm] + phenylacetate [periplasm] ⇌ H+ [cytosol] + phenylacetate [cytosol]. phenylacetate transport in via proton symporter, periplasmatic, no gene assigned.
- Lead [extracellular space] ⇌ Lead [periplasm]. Lead diffusion extracellular to periplasm, no gene assigned.
- ATP [cytosol] + H2O [cytosol] + Lead [cytosol] → ADP [cytosol] + H+ [cytosol] + Lead [periplasm] + phosphate [cytosol]. Lead (Pb+2) ABC transporter, periplasmatic, no gene assigned.
- Protoheme [extracellular space] ⇌ Protoheme [periplasm]. Protoheme diffusion extracellular to periplasm, no gene assigned.
- ATP [cytosol] + H2O [cytosol] + Protoheme [periplasm] → ADP [cytosol] + H+ [cytosol] + Protoheme [cytosol] + phosphate [cytosol]. Heme transport via ABC system, periplasmatic, no gene assigned.
- L-phenylalanine [extracellular space] ⇌ L-phenylalanine [periplasm]. L-phenylalanine diffusion extracellular to periplasm, no gene assigned.
- H+ [periplasm] + L-phenylalanine [periplasm] → H+ [cytosol] + L-phenylalanine [cytosol]. L-phenylalanine transport via proton symport, periplasmatic, no gene assigned.
- L-phenylalanine [periplasm] ⇌ L-phenylalanine [cytosol]. Transport of L-Phenylalanine  via Diffusion, periplasmatic, no gene assigned.
- keto-phenylpyruvate [extracellular space] ⇌ keto-phenylpyruvate [periplasm]. keto-phenylpyruvate diffusion extracellular to periplasm, no gene assigned.
- H+ [periplasm] + keto-phenylpyruvate [periplasm] ⇌ H+ [cytosol] + keto-phenylpyruvate [cytosol]. Phenylpyruvate transport in via proton symport reversible, periplasmatic, no gene assigned.
- Pimelate [extracellular space] ⇌ Pimelate [periplasm]. Pimelate diffusion extracellular to periplasm, no gene assigned.
- Pimelate [periplasm] ⇌ Pimelate [cytosol]. pimelate transport via diffusion, reversible, periplasmatic, no gene assigned.
- ATP [cytosol] + H2O [cytosol] + phosphate [periplasm] → ADP [cytosol] + H+ [cytosol] + 2 phosphate [cytosol]. phosphate transport via ABC system, periplasmatic, no gene assigned.
- H+ [periplasm] + phosphate [periplasm] → H+ [cytosol] + phosphate [cytosol]. PIt6b irreversible, periplasmatic, no gene assigned.
- 3 Sodium [periplasm] + phosphate [periplasm] → 3 Sodium [cytosol] + phosphate [cytosol]. PIt7ir, periplasmatic, no gene assigned.
- phosphate [extracellular space] ⇌ phosphate [periplasm]. hydrogenphosphate diffusion extracellular to periplasm, no gene assigned.
- (R)-Pantothenate [extracellular space] ⇌ (R)-Pantothenate [periplasm]. (R)-Pantothenate diffusion extracellular to periplasm, no gene assigned.
- Sodium [periplasm] + (R)-Pantothenate [periplasm] → Sodium [cytosol] + (R)-Pantothenate [cytosol]. Pantothenate sodium symporter, periplasmatic, no gene assigned.
- H+ [cytosol] + Diphosphate [cytosol] → H+ [periplasm] + Diphosphate [periplasm]. Diphosphate export via proton symport, periplasmatic, no gene assigned.
- Diphosphate [extracellular space] ⇌ Diphosphate [periplasm]. Diphosphate diffusion extracellular to periplasm, no gene assigned.
- L-proline [extracellular space] ⇌ L-proline [periplasm]. L-proline diffusion extracellular to periplasm, no gene assigned.
- L-proline [periplasm] ⇌ L-proline [cytosol]. Transport of Proline via Pat4, periplasmatic, no gene assigned.
- ATP [cytosol] + H2O [cytosol] + L-proline [periplasm] → ADP [cytosol] + H+ [cytosol] + phosphate [cytosol] + L-proline [cytosol]. L-proline transport via ABC system, periplasmatic, no gene assigned.
- H+ [periplasm] + L-proline [periplasm] → H+ [cytosol] + L-proline [cytosol]. L proline transport in via proton symport, periplasmatic, no gene assigned.
- Sodium [periplasm] + L-proline [periplasm] → Sodium [cytosol] + L-proline [cytosol]. Na+/Proline-L Symporter, periplasmatic, no gene assigned.
- Riboflavin [extracellular space] ⇌ Riboflavin [periplasm]. Riboflavin diffusion extracellular to periplasm, no gene assigned.
- H+ [periplasm] + Riboflavin [periplasm] ⇌ H+ [cytosol] + Riboflavin [cytosol]. riboflavin transport in via proton symport reversible, periplasmatic, no gene assigned.
- Salicin [extracellular space] ⇌ Salicin [periplasm]. Salicin diffusion extracellular to periplasm, no gene assigned.
- Phosphoenolpyruvate [cytosol] + Salicin [periplasm] → Pyruvate [cytosol] + Salicin 6-phosphate [cytosol]. salicin transport via PEP:Pyr PTS, periplasmatic, no gene assigned.
- D-glucitol [extracellular space] ⇌ D-glucitol [periplasm]. D-glucitol diffusion extracellular to periplasm, no gene assigned.
- Phosphoenolpyruvate [cytosol] + D-glucitol [periplasm] → Pyruvate [cytosol] + D-Sorbitol 6-phosphate [cytosol]. D sorbitol transport via PEPPyr PTS, periplasmatic, no gene assigned.
- D-serine [extracellular space] ⇌ D-serine [periplasm]. D-serine diffusion extracellular to periplasm, no gene assigned.
- H+ [periplasm] + D-serine [periplasm] ⇌ H+ [cytosol] + D-serine [cytosol]. d_Serine transport via proton symport, periplasmatic, no gene assigned.
- L-serine [extracellular space] ⇌ L-serine [periplasm]. L-serine diffusion extracellular to periplasm, no gene assigned.
- H+ [periplasm] + L-serine [periplasm] ⇌ H+ [cytosol] + L-serine [cytosol]. L-serine reversible transport via proton symport, periplasmatic, no gene assigned.
- sulfate [extracellular space] ⇌ sulfate [periplasm]. sulfate diffusion extracellular to periplasm, no gene assigned.
- H+ [periplasm] + sulfate [periplasm] ⇌ H+ [cytosol] + sulfate [cytosol]. sulfate transport in via proton symport, periplasmatic, no gene assigned.
- ATP [cytosol] + H2O [cytosol] + sulfate [periplasm] → ADP [cytosol] + H+ [cytosol] + phosphate [cytosol] + sulfate [cytosol]. sulfate transport via ABC system, periplasmatic (EC 3.6.3.25), no gene assigned.
- Spermidine [extracellular space] ⇌ Spermidine [periplasm]. Spermidine diffusion extracellular to periplasm, no gene assigned.
- ATP [cytosol] + H2O [cytosol] + Spermidine [periplasm] → ADP [cytosol] + H+ [cytosol] + phosphate [cytosol] + Spermidine [cytosol]. spermidine transport via ABC system, periplasmatic (EC 3.6.3.31), no gene assigned.
- Succinate [extracellular space] ⇌ Succinate [periplasm]. Succinate diffusion extracellular to periplasm, no gene assigned.
- 2 H+ [periplasm] + Succinate [periplasm] → 2 H+ [cytosol] + Succinate [cytosol]. succinate transport via proton symport (2 H), periplasmatic, no gene assigned.
- Succinate [cytosol] ⇌ Succinate [periplasm]. Succinate transport via diffusion, periplasmatic, no gene assigned.
- Sucrose [extracellular space] ⇌ Sucrose [periplasm]. Sucrose diffusion extracellular to periplasm, no gene assigned.
- Phosphoenolpyruvate [cytosol] + Sucrose [periplasm] → Pyruvate [cytosol] + Sucrose 6-phosphate [cytosol]. sucrose transport via PEP:Pyr PTS, periplasmatic, no gene assigned.
- sulfoacetate [extracellular space] ⇌ sulfoacetate [periplasm]. sulfoacetate diffusion extracellular to periplasm, no gene assigned.
- ATP [cytosol] + H2O [cytosol] + sulfoacetate [periplasm] → ADP [cytosol] + H+ [cytosol] + phosphate [cytosol] + sulfoacetate [cytosol]. sulfoacetate transport via ABC system, periplasmatic, no gene assigned.
- Taurine [extracellular space] ⇌ Taurine [periplasm]. Taurine diffusion extracellular to periplasm, no gene assigned.
- ATP [cytosol] + H2O [cytosol] + Taurine [periplasm] → ADP [cytosol] + H+ [cytosol] + phosphate [cytosol] + Taurine [cytosol]. taurine transport via ABC system, periplasmatic (EC 3.6.3.36), no gene assigned.
- Thiamin [extracellular space] ⇌ Thiamin [periplasm]. Thiamin diffusion extracellular to periplasm, no gene assigned.
- H+ [cytosol] + Thiamin [periplasm] ⇌ H+ [periplasm] + Thiamin [cytosol]. Thiamine Transport in via Proton Antiport, periplasmatic, no gene assigned.
- Trehalose [extracellular space] ⇌ Trehalose [periplasm]. Trehalose diffusion extracellular to periplasm, no gene assigned.
- Phosphoenolpyruvate [cytosol] + Trehalose [periplasm] → Pyruvate [cytosol] + alpha,alpha-Trehalose 6-phosphate [cytosol]. trehalose transport via PEP:Pyr PTS, periplasmatic (EC 2.7.1.69), no gene assigned.
- L-tryptophan [extracellular space] ⇌ L-tryptophan [periplasm]. L-tryptophan diffusion extracellular to periplasm, no gene assigned.
- H+ [periplasm] + L-tryptophan [periplasm] ⇌ H+ [cytosol] + L-tryptophan [cytosol]. L-tryptophan reversible transport via proton symport, periplasmatic, no gene assigned.
- thiosulfate(2-) [extracellular space] ⇌ thiosulfate(2-) [periplasm]. thiosulfate(2-) diffusion extracellular to periplasm, no gene assigned.
- ATP [cytosol] + H2O [cytosol] + thiosulfate(2-) [periplasm] → ADP [cytosol] + H+ [cytosol] + phosphate [cytosol] + thiosulfate(2-) [cytosol]. thiosulfate transport via ABC system, periplasmatic (EC 3.6.3.25), no gene assigned.
- tetradecanoate (n-C14:0) [extracellular space] ⇌ tetradecanoate (n-C14:0) [periplasm]. tetradecanoate (n-C14:0) diffusion extracellular to periplasm, no gene assigned.
- H+ [periplasm] + tetradecanoate (n-C14:0) [periplasm] → H+ [cytosol] + tetradecanoate (n-C14:0) [cytosol]. Tetradecanoate transport via proton symport, periplasmatic, no gene assigned.
- L-tyrosine [extracellular space] ⇌ L-tyrosine [periplasm]. L-tyrosine diffusion extracellular to periplasm, no gene assigned.
- H+ [periplasm] + L-tyrosine [periplasm] ⇌ H+ [cytosol] + L-tyrosine [cytosol]. L-tyrosine reversible transport via proton symport, periplasmatic, no gene assigned.
- uracil [extracellular space] ⇌ uracil [periplasm]. uracil diffusion extracellular to periplasm, no gene assigned.
- H+ [periplasm] + uracil [periplasm] → H+ [cytosol] + uracil [cytosol]. uracil transport in via proton symport, periplasmatic, no gene assigned.
- L-valine [extracellular space] ⇌ L-valine [periplasm]. L-valine diffusion extracellular to periplasm, no gene assigned.
- H+ [periplasm] + L-valine [periplasm] ⇌ H+ [cytosol] + L-valine [cytosol]. L-valine reversible transport via proton symport, periplasmatic, no gene assigned.
- Xanthine [extracellular space] ⇌ Xanthine [periplasm]. Xanthine diffusion extracellular to periplasm, no gene assigned.
- H+ [periplasm] + Xanthine [periplasm] → H+ [cytosol] + Xanthine [cytosol]. xanthine transport in via proton symport, periplasmatic, no gene assigned.